AGORA2 Streptococcus pneumoniae GA17371: Starch and sucrose metabolism
Organism: Streptococcus pneumoniae GA17371
14 reactions and 5 genes.

1. Amylomaltase (maltotriose), EC 2.4.1.25
   Maltose + maltotriose → D-glucose + Maltotetraose  (cytosol)
   Genes: SPAR45_RS13565

2. beta-glucosidase (methyl-alpha-D-glucoside), EC 3.2.1.21
   H2O + alpha-Methyl-D-glucoside ⇌ D-glucose + methanol  (cytosol)
   Genes: SPAR45_RS05080 or SPAR45_RS13115

3. beta-glucosidase, EC 3.2.1.21
   H2O + beta-Methylglucoside ⇌ D-glucose + methanol  (cytosol)
   Genes: SPAR45_RS13115 or SPAR45_RS05080

4. Amylomaltase (maltotetraose), EC 2.4.1.25
   Maltose + Maltotetraose → D-glucose + maltopentaose  (cytosol)
   Genes: SPAR45_RS13565

5. Amylomaltase (maltopentaose), EC 2.4.1.25
   Maltose + maltopentaose → D-glucose + Maltohexaose  (cytosol)
   Genes: SPAR45_RS13565

6. Amylomaltase (maltohexaose), EC 2.4.1.25
   Maltose + Maltohexaose → D-glucose + maltoheptaose  (cytosol)
   Genes: SPAR45_RS13565

7. Alpha-Amylase, Extracellular (Glygn2 -> Glygn4)
   glycogen, structure 2 (glycogenin-1,6-{7[1,4-Glc], 4[1,4-Glc]}) + 8 H2O → 8 D-glucose + glycogen, structure 4 (glycogenin-1,6-{2[1,4-Glc], [1,4-Glc]})  (extracellular space)

8. Oligo-1, 6-Glucosidase (Glygn4 -> Glygn5), Extracellular
   glycogen, structure 4 (glycogenin-1,6-{2[1,4-Glc], [1,4-Glc]}) + H2O → D-glucose + glycogen, structure 5 (glycogenin-2[1,4-Glc])  (extracellular space)

9. Glucoamylase, Extracellular (Glygn5 -> Malt)
   glycogen, structure 5 (glycogenin-2[1,4-Glc]) + H2O → Tyr-194 of apo-glycogenin protein (primer for glycogen synthesis) + Maltose  (extracellular space)

10. 1,4-beta-D-Glucan glucohydrolase, EC 3.2.1.21
   cellobiose + H2O → 2 D-glucose  (cytosol)
   Genes: SPAR45_RS05080 or SPAR45_RS13115

11. beta-fructofuranosidase, EC 3.2.1.26
   H2O + Sucrose 6-phosphate → D-Fructose + D-Glucose 6-phosphate  (cytosol)

12. glycogen synthase (ADPGlc), EC 2.4.1.21
   ADP alpha-D-glucoside(2-) → ADP + Glycogen + H+  (cytosol)
   Genes: SPAR45_RS08670

13. maltose-6-phosphate hydrolase, EC 3.2.1.122
   H2O + Maltose 6-phosphate → D-Glucose 6-phosphate + D-glucose  (cytosol)

14. trehalose-6-phosphate hydrolase, EC 3.2.1.93
   H2O + alpha,alpha-Trehalose 6-phosphate → D-Glucose 6-phosphate + D-glucose  (cytosol)
   Genes: SPAR45_RS12190

Genes: SPAR45_RS13565, SPAR45_RS05080, SPAR45_RS13115, SPAR45_RS08670, SPAR45_RS12190